Polyketide sugar unit biosynthesis in Streptococcus suis (strain GZ1)
Subsystem of Path2Models BMID000000142704, a genome-scale metabolic model of Streptococcus suis (strain GZ1). It holds 4 reactions and 4 genes.
The model assigns no subsystems; reactions are grouped by the KEGG pathway of their KEGG reaction, so a group may be only a fragment of its pathway. Arrows are two-way because the pipeline did not curate directions.

1. dTDP-6-deoxy-L-talose:NADP+ 4-oxidoreductase, EC 1.1.1.133, 1.1.1.134
   H(+) + dTDP-4-dehydro-6-deoxy-L-mannose(2-) + NADPH <-> NADP(+) + dTDP-6-deoxy-beta-L-mannose  (intracellular)
   Genes: SSGZ1_1148

2. dTDP-4-dehydro-6-deoxy-D-glucose 3,5-epimerase, EC 5.1.3.13
   dTDP-4-dehydro-6-deoxy-L-mannose(2-) <-> dTDP-4-dehydro-6-deoxy-alpha-D-glucose  (intracellular)
   Genes: SSGZ1_1151

3. dTDPglucose 4,6-hydro-lyase, EC 4.2.1.46
   H2O + dTDP-4-dehydro-6-deoxy-alpha-D-glucose <-> dTDP-alpha-D-glucose  (intracellular)
   Genes: SSGZ1_1149

4. dTTP:alpha-D-glucose-1-phosphate thymidylyltransferase, EC 2.7.7.24, 2.7.7.33
   H(+) + diphosphate(3-) + dTDP-alpha-D-glucose <-> H(+) + dTTP(3-) + alpha-D-glucose 1-phosphate(2-)  (intracellular)
   Genes: SSGZ1_1152

Genes: SSGZ1_1148, SSGZ1_1151, SSGZ1_1149, SSGZ1_1152